Starch and sucrose metabolism - Bordetella bronchiseptica 253
KEGG pathway bbh00500
Organism: Bordetella bronchiseptica 253 (Prokaryotes > Bacteria > Betaproteobacteria > Bordetella)
Projected from a reference pathway through KEGG orthologs, so not all of it need apply to this organism.
Class: Metabolism > Carbohydrate metabolism

Trehalose biosynthesis, D-glucose-1P => trehalose (module M00565, partly present)
1. D-Glucose 1-phosphate => ADP-glucose. Reaction R00948. No gene is listed for this step.
2. ADP-glucose => Amylose. ADP-glucose + Amylose <=> ADP + Amylose (R02421, EC 2.4.1.21). Catalysed by starch synthase: glgA (BN112_0663).
3. Amylose <=> Starch (R02110, EC 2.4.1.18). Catalysed by 1,4-alpha-glucan branching enzyme: glgB (BN112_0666).
4. Starch => Maltodextrin. Starch + n H2O <=> (n+1) Maltodextrin (R11261, EC 3.2.1.68). Catalysed by isoamylase: glgX (BN112_0667).
5. Maltodextrin <=> 1-alpha-D-[(1->4)-alpha-D-Glucosyl](n-1)-alpha-D-glucopyranoside (R01824, EC 5.4.99.15). Catalysed by (1->4)-alpha-D-glucan 1-alpha-D-glucosylmutase: BN112_0670.
6. 1-alpha-D-[(1->4)-alpha-D-Glucosyl](n-1)-alpha-D-glucopyranoside => alpha,alpha-Trehalose. 1-alpha-D-[(1->4)-alpha-D-Glucosyl](n-1)-alpha-D-glucopyranoside + H2O <=> alpha,alpha-Trehalose + Maltodextrin (R11256, EC 3.2.1.141). Catalysed by maltooligosyltrehalose trehalohydrolase: BN112_0668.

Further reactions
  D-Glucose 1-phosphate => UDP-glucose. UTP + D-Glucose 1-phosphate <=> Diphosphate + UDP-glucose (R00289, EC 2.7.7.9). Catalysed by UTP--glucose-1-phosphate uridylyltransferase: galU2 (BN112_1923), BN112_4412.
  Starch => D-Glucose 1-phosphate. Starch + Orthophosphate <=> Amylose + D-Glucose 1-phosphate (R02111, EC 2.4.1.1). Catalysed by 4-alpha-glucanotransferase: malQ (BN112_0669).
  D-Glucose 1-phosphate <=> D-Glucose 6-phosphate (R08639, EC 5.4.2.2). Catalysed by phosphomannomutase / phosphoglucomutase: pgm (BN112_1715), pgm (BN112_2557).
  D-Glucose 6-phosphate <=> D-Fructose 6-phosphate (R00771, EC 5.3.1.9). Catalysed by glucose-6-phosphate isomerase: pgi (BN112_1714), pgi (BN112_2558).
  alpha-Maltose 1-phosphate => Amylose. alpha-Maltose 1-phosphate + Amylose(n) <=> Orthophosphate + Amylose(n+2) (R09994, EC 2.4.99.16). Catalysed by starch synthase (maltosyl-transferring): BN112_0664.
  Starch <=> Dextrin + Maltose (R02112, EC 3.2.1.1). Catalysed by maltose alpha-D-glucosyltransferase / alpha-amylase: BN112_0665.
  Maltose <=> alpha,alpha-Trehalose (R01557, EC 5.4.99.16). Catalysed by maltose alpha-D-glucosyltransferase / alpha-amylase: BN112_0665.
  Maltose => D-Glucose + Amylose. Amylose + n D-Glucose <=> n Maltose (R05196, EC 2.4.1.25). Catalysed by 4-alpha-glucanotransferase: malQ.
  Maltodextrin => Maltose. Maltodextrin + H2O <=> Maltose (R11262, EC 3.2.1.1). Catalysed by maltose alpha-D-glucosyltransferase / alpha-amylase: BN112_0665.
